Methionine and cysteine metabolism in Helicobacter pylori GAM244Ai
Subsystem of AGORA2 Helicobacter pylori GAM244Ai, a genome-scale metabolic model of Helicobacter pylori GAM244Ai, version 2.01. It holds 13 reactions and 11 genes.
Reactions are grouped by the subsystem they have in other AGORA2 strains.

1. 3-Mercaptopyruvate:Cyanide Sulfurtransferase (HMR_6515), EC 2.8.1.2
   3-mercaptopyruvate + Sulfite => Pyruvate + thiosulfate(2-)  (cytoplasm)
   Genes: WP_025454454.1 or HMPREF1407_RS01805 or WP_001944266.1

2. 3-Mercaptopyruvate Sulfurtransferase (MCPST), EC 2.8.1.2
   hydrogen cyanide + 3-mercaptopyruvate => H+ + Pyruvate + thiocyanate  (cytoplasm)
   Genes: WP_025454454.1 or HMPREF1407_RS01805 or WP_001944266.1

3. L-methionine-S-oxide reductase, reversible (METSOXR1r), EC 1.8.4.13, 1.8.4.14
   L-Methionine Sulfoxide + Reduced thioredoxin <=> H2O + L-methionine + Oxidized thioredoxin  (cytoplasm)
   Genes: HMPREF1407_RS04705

4. Methionine Adenosyltransferase (METAT), EC 2.5.1.6
   ATP + H2O + L-methionine => S-Adenosyl-L-methionine + phosphate + Diphosphate  (cytoplasm)
   Genes: HMPREF1407_RS04560

5. S-ribosylhomocysteine cleavage enzyme (RHCCE), EC 4.4.1.21
   S-Ribosyl-L-homocysteine => 4,5-dihydroxy-2,3-pentanedione + L-homocysteine  (cytoplasm)
   Genes: HMPREF1407_RS04135

6. Cystathionine Beta-Synthase (CYSTS), EC 4.2.1.22
   L-homocysteine + L-serine => L-cystathionine + H2O  (cytoplasm)
   Genes: 1159035.3.1100_8.peg

7. Cystathionine G-Lyase (CYSTGL), EC 4.4.1.1
   L-cystathionine + H2O => 2-Oxobutanoate + L-cysteine + Ammonium  (cytoplasm)
   Genes: HMPREF1407_RS04140

8. O-succinylhomoserine lyase (elimination), reversible (SHSL4r), EC 4.2.99.9
   H2O + O-Succinyl-L-homoserine <=> 2-Oxobutanoate + H+ + Ammonium + Succinate  (cytoplasm)
   Genes: WP_025454441.1

9. O-succinylhomoserine lyase reversible (SHSL1r), EC 4.2.99.9
   L-cysteine + O-Succinyl-L-homoserine <=> L-cystathionine + H+ + Succinate  (cytoplasm)
   Genes: WP_025454441.1

10. Cysteine Desulfhydrase (CYSDS), EC 4.4.1.1
   L-cysteine + H2O => Hydrogen sulfide + Ammonium + Pyruvate  (cytoplasm)
   Genes: HMPREF1407_RS04140

11. cysteine synthase (CYSS), EC 2.5.1.47
   O-Acetyl-L-serine + Hydrogen sulfide => Acetate + L-cysteine + H+  (cytoplasm)
   Genes: 1159035.3.1100_8.peg

12. Serine acetyltransferase (EC 2.3.1.30) (SERATi)
   Acetyl-CoA + L-serine => O-Acetyl-L-serine + CoA  (cytoplasm)
   Genes: 1159035.3.453_1.peg

13. L-Serine Ammonia-Lyase Ec:4.3.1.17 (r0060)
   L-serine => Ammonium + Pyruvate  (cytoplasm)
   Genes: HMPREF1407_RS04250 and HMPREF1407_RS04250